Pentose phosphate pathway in Hallella multisaccharivorax DSM 17128
Subsystem of 688246.3 (emmamglass/ProbioticsAndWomensHealth), a genome-scale metabolic model of Hallella multisaccharivorax DSM 17128. It holds 13 reactions and 14 genes.
The model file names no subsystems; reactions are grouped by the subsystem or pathway that their identifiers have in BiGG, VMH, KEGG or MetaCyc, so a group may be only a fragment of its pathway.
Gene identifiers with a prefix, such as pdt:Prede_1717, appear to be sequence matches in KEGG and can belong to other species.

1. Phosphoglucomutase, EC 5.4.2.2, 5.4.2.7
   Ribose 1-phosphate <=> alpha-D-Ribose 5-phosphate  (cytosol)
   Genes: pdt:Prede_1717 or salx:SALLE_v1c03860

2. Transketolase, EC 2.2.1.1
   D-Xylulose5-phosphate + alpha-D-Ribose 5-phosphate <=> Sedoheptulose7-phosphate + Glyceraldehyde3-phosphate  (cytosol)
   Genes: poc:NCTC13071_01634

3. D-Fructose 6-phosphate:D-glyceraldehyde-3-phosphate glycolaldehyde transferase, EC 2.2.1.1
   D-Xylulose5-phosphate + D-Erythrose4-phosphate <=> Glyceraldehyde3-phosphate + 6-O-phosphonato-beta-D-fructofuranose  (cytosol)
   Genes: poc:NCTC13071_01634

4. 2-Deoxy-D-Ribose-5-Phosphate Acetaldehyde-Lyase (D-Glyceraldehyde-3-Phosphate-Forming), EC 4.1.2.4
   deoxyribose-5-phosphate <=> Acetaldehyde + Glyceraldehyde3-phosphate  (cytosol)
   Genes: pdn:HMPREF9137_0580

5. Ribokinase, EC 2.7.1.15
   D-Ribose + ATP <=> ribose-5-phosphate + ADP + H+  (cytosol)
   Genes: sera:Ser39006_001455 or pfus:ADJ77_04445 or mbj:KQ51_01759

6. 5-phosphoribose isomerase, EC 5.3.1.6
   ribose-5-phosphate <=> D-Ribulose5-phosphate  (cytosol)
   Genes: pdt:Prede_1739

7. Erythrose-4-Phosphate Epimerase, EC 5.1.3.1
   D-Ribulose5-phosphate <=> D-Xylulose5-phosphate  (cytosol)
   Genes: pdt:Prede_2151

8. 5-phosphoribose pyrophosphorylase, EC 2.7.6.1
   ATP + ribose-5-phosphate <=> AMP + H+ + PRPP  (cytosol)
   Genes: pdt:Prede_0414

9. Deoxyribokinase, EC 2.7.1.15
   deoxyribose-5-phosphate + ADP + H+ <=> Thyminose + ATP  (cytosol)
   Genes: sera:Ser39006_001455 or pfus:ADJ77_04445 or mbj:KQ51_01759

10. ATP:2-dehydro-3-deoxy-D-gluconate 6-phosphotransferase, EC 2.7.1.45
   2-keto-3-deoxygluconate + ATP <=> 2-Dehydro-3-deoxy-D-galactonate 6-phosphate + ADP + H+  (cytosol)
   Genes: peo:AS203_10900

11. ATP:(R)-glycerate 2-phosphotransferase, EC 2.7.1.-, 2.7.1.165, 2.7.1.31
   ATP + Glycerate <=> ADP + H+ + 2-Phospho-D-glycerate  (cytosol)
   Genes: pru:PRU_1696

12. D-Glucono-1,5-lactone lactonohydrolase, EC 3.1.1.17
   Gluconolactone + H2O <=> GLCN + H+  (cytosol)
   Genes: psl:Psta_4204

13. 6-Phosphogluconolactonase, EC 3.1.1.31
   6-phospho-D-glucono-1-5-lactone + H2O <=> 6-Phospho-D-gluconate + H+  (cytosol)
   Genes: pdn:HMPREF9137_0660

Genes: pdt:Prede_1717, salx:SALLE_v1c03860, sera:Ser39006_001455, pfus:ADJ77_04445, mbj:KQ51_01759, peo:AS203_10900, pdt:Prede_1739, poc:NCTC13071_01634, pru:PRU_1696, pdt:Prede_2151, psl:Psta_4204, pdt:Prede_0414, pdn:HMPREF9137_0580, pdn:HMPREF9137_0660